AGORA2 Streptococcus agalactiae GB00909: Glycine, serine, alanine, and threonine metabolism
Organism: Streptococcus agalactiae GB00909
17 reactions and 18 genes.

- 3,4-Dihydroxypyridine + O-Acetyl-L-serine <=> 3-(3,4-Dihydroxypyridin-1-yl)-L-alanine + Acetate + 2 H+ in the cytosol. O3-Acetyl-L-serine acetate-lyase (adding 3,4-dihydroxypyridin-1-yl), encoded by SAG0355_RS111825 or WP_000262516.1.
- L-aspartate + ATP => 4-Phospho-L-aspartate + ADP in the cytosol. aspartate kinase, irreversible, encoded by 1154946.3.1765.peg.
- L-Aspartate 4-semialdehyde + NADP+ + phosphate <=> 4-Phospho-L-aspartate + H+ + NADPH in the cytosol. aspartate-semialdehyde dehydrogenase (EC 1.2.1.11), encoded by 1154946.3.1941_2.peg.
- Choline + NAD+ => betaine aldehyde + H+ + NADH in the cytosol. choline dehydrogenase (EC 1.1.1.-, 1.1.1.1), encoded by QOR44_RS07990 [WP_001200719.1] or SAG0355_RS116440 or SAG0355_RS116445.
- S-Aminomethyldihydrolipoylprotein + 5,6,7,8-Tetrahydrofolate => Dihydrolipolprotein + 5,10-Methylenetetrahydrofolate + Ammonium in the cytosol. glycine cleavage complex (EC 2.1.2.10), encoded by WP_000685111.1 or SAG0355_RS116315.
- L-serine + 5,6,7,8-Tetrahydrofolate <=> Glycine + H2O + 5,10-Methylenetetrahydrofolate in the cytosol. Glycine Hydroxymethyltransferase, Reversible (EC 2.1.2.1), encoded by 1154946.3.1922.peg.
- L-threonine <=> Acetaldehyde + Glycine in the cytosol. Threonine Aldolase (EC 4.1.2.5), encoded by 1154946.3.695.peg.
- H+ + 3-hydroxypyruvate + NADH <=> D-glycerate + NAD+ in the cytosol. glycerate dehydrogenase (EC 1.1.1.29), encoded by SAG0355_RS117690 or SAG0355_RS117690 or SAG0355_RS117690.
- H+ + 3-hydroxypyruvate + NADPH <=> D-glycerate + NADP+ in the cytosol. Glycerate dehydrogenase (NADP) (EC 1.1.1.79, 1.1.1.81), encoded by SAG0355_RS117690 or SAG0355_RS117690.
- L-homoserine + NAD+ <=> L-Aspartate 4-semialdehyde + H+ + NADH in the cytosol. homoserine dehydrogenase (NADH) (EC 1.1.1.3), encoded by 1154946.3.1877.peg.
- L-homoserine + NADP+ <=> L-Aspartate 4-semialdehyde + H+ + NADPH in the cytosol. homoserine dehydrogenase (NADPH) (EC 1.1.1.3), encoded by 1154946.3.1877.peg.
- ATP + L-homoserine => ADP + H+ + O-phosphonato-L-homoserine(2-) in the cytosol. homoserine kinase (EC 2.7.1.39), encoded by 1154946.3.1878_6.peg.
- H2O + O-phosphonato-L-homoserine(2-) => phosphate + L-threonine in the cytosol. Threonine Synthase (EC 4.2.3.1), encoded by 1154946.3.901.peg.
- L-threonine => 2-Oxobutanoate + Ammonium in the cytosol. L-Threonine Deaminase (EC 4.3.1.19), no gene assigned.
- 3-Phospho-D-glycerate + NAD+ <=> 3-phosphonatooxypyruvate(3-) + H+ + NADH in the cytosol. 3-Phospho-D-glycerateNAD+ 2-oxidoreductase (EC 1.1.1.95), encoded by 1154946.3.1177.peg.
- 3-phosphonatooxypyruvate(3-) + L-glutamate => 2-Oxoglutarate + O-Phospho-L-serine in the cytosol. Phosphoserine Transaminase (EC 2.6.1.52), encoded by 1154946.3.1175_2.peg.
- H2O + O-Phospho-L-serine => phosphate + L-serine in the cytosol. Phosphoserine Phosphatase (L-Serine) (EC 3.1.3.3), encoded by 1154946.3.12_4.peg.